Path2Models BMID000000142803: Pyruvate metabolism
Organism: Candidatus Kinetoplastibacterium desouzaii TCC079E
23 reactions and 19 genes.
The model assigns no subsystems; reactions are grouped by the KEGG pathway of their KEGG reaction, so a group may be only a fragment of its pathway. Arrows are two-way because the pipeline did not curate directions.

- H(+) + acetate + ATP ⇌ diphosphate(3-) + acetyl AMP in the intracellular. ATP:acetate adenylyltransferase (EC 6.2.1.1), encoded by CDSE_0722.
- H(+) + AMP + acetyl-CoA(4-) ⇌ CoA + acetyl AMP in the intracellular. acetyl adenylate:CoA acetyltransferase (EC 6.2.1.1), encoded by CDSE_0722.
- H(+) + malonyl-CoA(5-) + ADP + phosphate ⇌ acetyl-CoA(4-) + ATP + bicarbonate in the intracellular. Acetyl-CoA:carbon-dioxide ligase (ADP-forming) (EC 6.4.1.2), encoded by CDSE_0044 or CDSE_0045 or CDSE_0395 or CDSE_0752.
- dihydrolipoylprotein + acetyl-CoA(4-) ⇌ CoA + [Dihydrolipoyllysine-residue acetyltransferase] S-acetyldihydrolipoyllysine in the intracellular. acetyl-CoA:enzyme N6-(dihydrolipoyl)lysine S-acetyltransferase (EC 2.3.1.12), encoded by CDSE_0548 or CDSE_0547 or CDSE_0549 or CDSE_0710.
- H(+) + [Dihydrolipoyllysine-residue acetyltransferase] S-acetyldihydrolipoyllysine + Thiamine diphosphate ⇌ 2-Hydroxyethyl-ThPP + Enzyme N6-(lipoyl)lysine in the intracellular. R03270 (EC 1.2.4.1), encoded by CDSE_0547 or CDSE_0548 or CDSE_0549 or CDSE_0710.
- H(+) + H(+) + pyruvate + Thiamine diphosphate ⇌ CO(2) + 2-Hydroxyethyl-ThPP in the intracellular. pyruvate:thiamin diphosphate acetaldehydetransferase (decarboxylating) (EC 1.2.4.1, 2.2.1.6, 4.1.1.1), encoded by CDSE_0547 or CDSE_0804 or CDSE_0805 or CDSE_0548 or CDSE_0549 or CDSE_0710.
- H(+) + oxaloacetate + phosphate ⇌ CO(2) + H2O + phosphoenolpyruvate in the intracellular. phosphate:oxaloacetate carboxy-lyase (adding phosphate;phosphoenolpyruvate-forming) (EC 4.1.1.31), encoded by CDSE_0288.
- CO(2) + pyruvate + NADPH ⇌ NADP(+) + (S)-malate in the intracellular. (S)-Malate:NADP+ oxidoreductase(oxaloacetate-decarboxylating) (EC 1.1.1.38, 1.1.1.39, 1.1.1.40, 4.1.1.3), encoded by CDSE_0715.
- NAD(+) + (S)-malate ⇌ NADH(2-) + CO(2) + pyruvate in the intracellular. (S)-malate:NAD+ oxidoreductase (decarboxylating) (EC 1.1.1.38, 1.1.1.39, 1.1.1.40, 4.1.1.3), encoded by CDSE_0715.
- H(+) + CO(2) + reduced ferredoxin + acetyl-CoA(4-) ⇌ CoA + oxidized ferredoxin + pyruvate in the intracellular. pyruvate:ferredoxin 2-oxidoreductase (CoA-acetylating) (EC 1.2.7.-, 1.2.7.1), encoded by CDSE_0547 or CDSE_0548 or CDSE_0549 or CDSE_0710.
- H(+) + NADH(2-) + pyruvate ⇌ (S)-lactate + NAD(+) in the intracellular. (S)-Lactate:NAD+ oxidoreductase (EC 1.1.1.27), encoded by CDSE_0098.
- 2 H(+) + pyruvate + 2 ferrocytochrome c ⇌ (S)-lactate + 2 ferricytochrome c in the intracellular. (S)-Lactate:ferricytochrome-c 2-oxidoreductase (EC 1.1.2.3), encoded by CDSE_0098.
- pyruvate + (S)-malate ⇌ (S)-lactate + oxaloacetate in the intracellular. (S)-Lactate:oxaloacetate oxidoreductase (EC 1.1.99.7), encoded by CDSE_0098.
- CO(2) + ADP + phosphoenolpyruvate ⇌ ATP + oxaloacetate in the intracellular. ATP:oxaloacetate carboxy-lyase (transphosphorylating;phosphoenolpyruvate-forming) (EC 4.1.1.49), encoded by CDSE_0288.
- H(+) + oxaloacetate + GTP ⇌ CO(2) + GDP(2-) + phosphoenolpyruvate in the intracellular. GTP:oxaloacetate carboxy-lyase (adding GTP;phosphoenolpyruvate-forming) (EC 4.1.1.32), encoded by CDSE_0288.
- H(+) + CO(2) + phosphoenolpyruvate + IDP ⇌ ITP(3-) + oxaloacetate in the intracellular. ITP:oxaloacetate carboxy-lyase (adding ITP; phosphoenolpyruvate-forming) (EC 4.1.1.32, 4.1.1.49), encoded by CDSE_0288.
- H2O + pyruvate + ATP ⇌ 2 H(+) + AMP + phosphoenolpyruvate + phosphate in the intracellular. ATP:pyruvate,water phosphotransferase (EC 2.7.9.2), encoded by CDSE_0585.
- pyruvate + ATP ⇌ H(+) + ADP + phosphoenolpyruvate in the intracellular. ATP:pyruvate 2-O-phosphotransferase (EC 2.7.1.40), encoded by CDSE_0659 or CDSE_0585.
- pyruvate + ribonucleoside triphosphate ⇌ ribonucleoside diphosphate + phosphoenolpyruvate in the intracellular. NTP:pyruvate O2-phosphotransferase (EC 2.7.1.40), encoded by CDSE_0585.
- H(+) + NADH(2-) + Enzyme N6-(lipoyl)lysine ⇌ dihydrolipoylprotein + NAD(+) in the intracellular. enzyme N6-(dihydrolipoyl)lysine:NAD+ oxidoreductase (EC 1.8.1.4), encoded by CDSE_0549 or CDSE_0710 or CDSE_0712 or CDSE_0714 or CDSE_0547 or CDSE_0548.
- CoA + pyruvate ⇌ acetyl-CoA(4-) + formate in the intracellular. Acetyl-CoA:formate C-acetyltransferase (EC 1.97.1.4, 2.3.1.54), encoded by CDSE_0547 or CDSE_0548 or CDSE_0549 or CDSE_0710.
- H2O + acetyl-CoA(4-) + 3-methyl-2-oxobutanoate ⇌ H(+) + CoA + (2S)-2-isopropylmalate(2-) in the intracellular. acetyl-CoA:3-methyl-2-oxobutanoate C-acetyltransferase (thioester-hydrolysing, carboxymethyl-forming) (EC 2.3.3.13, 4.1.3.12), encoded by CDSE_0215.
- CoA + acetate + ATP ⇌ acetyl-CoA(4-) + ADP + phosphate in the intracellular. Acetate:CoA ligase (ADP-forming) (EC 6.2.1.13), encoded by CDSE_0722.